Methylglyoxal metabolism in Saccharomyces cerevisiae S288C
Subsystem of The Consensus Genome-Scale Metabolic Model of Yeast (vttresearch/Comp2GPR), a genome-scale metabolic model of Saccharomyces cerevisiae S288C. It holds 6 reactions and 6 genes.

reaction | equation | compartment | EC | gene rule | PMID
Putative aryl-alcohol dehydrogenase AAD3 (EC 1.1.1.-) | NAD + 3-chlorobenzyl alcohol ⇌ H+ + NADH + 3-chlorobenzaldehyde | cytoplasm | 1.1.1.- | AAD3 or AAD4 or AAD10 or AAD14 or AAD15 or YPL088W | -
Putative aryl-alcohol dehydrogenase AAD3 (EC 1.1.1.-) | NAD + 3-hydroxybenzyl alcohol ⇌ H+ + NADH + 3-hydroxybenzaldehyde | cytoplasm | 1.1.1.- | AAD3 or AAD4 or AAD10 or AAD14 or AAD15 or YPL088W | -
Putative aryl-alcohol dehydrogenase AAD3 (EC 1.1.1.-) | NAD + 3-methylbenzyl alcohol ⇌ H+ + NADH + 3-methylbenzaldehyde | cytoplasm | 1.1.1.- | AAD3 or AAD4 or AAD10 or AAD14 or AAD15 or YPL088W | -
Putative aryl-alcohol dehydrogenase AAD3 (EC 1.1.1.-) | NAD + 4-isopropylbenzyl alcohol ⇌ H+ + NADH + p-cumic aldehyde | cytoplasm | 1.1.1.- | AAD3 or AAD4 or AAD10 or AAD14 or AAD15 or YPL088W | -
Putative aryl-alcohol dehydrogenase AAD3 (EC 1.1.1.-) | NAD + 4-methylbenzyl alcohol ⇌ H+ + NADH + 4-methylbenzaldehyde | cytoplasm | 1.1.1.- | AAD3 or AAD4 or AAD10 or AAD14 or AAD15 or YPL088W | -
Benzyl alcohol:NAD+ oxidoreductase | NAD + benzyl alcohol ⇌ H+ + NADH + benzaldehyde | cytoplasm | 1.1.1.- | AAD3 or AAD4 or AAD10 or AAD14 or AAD15 or YPL088W | -

Genes: AAD3, AAD4, AAD10, AAD14, AAD15, YPL088W